One subsystem of Path2Models BMID000000140300, a genome-scale metabolic model of Streptococcus pneumoniae (strain 670-6B): 23 reactions and 29 genes.
The model assigns no subsystems; reactions are grouped by the KEGG pathway of their KEGG reaction, so a group may be only a fragment of its pathway. Arrows are two-way because the pipeline did not curate directions.

- H2O + L-glutamine zwitterion + 5-phosphoribosyl diphosphate <-> diphosphate(3-) + 5-phosphonato-D-ribosylaminium(1-) + L-glutamate in the intracellular. 5-phosphoribosylamine:diphosphate phospho-alpha-D-ribosyltransferase (glutamate-amidating) (EC 2.4.2.14), encoded by SP670_0124 or MetaCyc_GHX7_130_MONOMER. KEGG R01072.
- H2O + 2 ATP + L-glutamine zwitterion + bicarbonate <-> 2 H(+) + carbamoyl phosphate(2-) + 2 ADP + L-glutamate + phosphate in the intracellular. hydrogen-carbonate:L-glutamine amido-ligase (ADP-forming, carbamate-phosphorylating) (EC 6.3.5.5), encoded by SP670_0999 or SP670_1000 or MetaCyc_GHX7_996_MONOMER or MetaCyc_GHX7_997_MONOMER. KEGG R00575.
- H(+) + N-carbamoyl-L-aspartate(2-) + phosphate <-> carbamoyl phosphate(2-) + L-aspartate(1-) in the intracellular. carbamoyl-phosphate:L-aspartate carbamoyltransferase (EC 2.1.3.2), encoded by SP670_0998 or MetaCyc_GHX7_995_MONOMER. KEGG R01397.
- H(+) + IMP(2-) + L-aspartate(1-) + GTP <-> 2 H(+) + GDP(2-) + N(6)-(1,2-dicarboxylatoethyl)-AMP(4-) + phosphate in the intracellular. IMP:L-aspartate ligase (GDP-forming) (EC 6.3.4.4), encoded by SP670_0044 or MetaCyc_GHX7_50_MONOMER. KEGG R01135.
- AMP + fumarate(2-) <-> N(6)-(1,2-dicarboxylatoethyl)-AMP(4-) in the intracellular. N6-(1,2-dicarboxyethyl)AMP AMP-lyase (fumarate-forming) (EC 4.3.2.2), encoded by SP670_0134 or MetaCyc_GHX7_140_MONOMER. KEGG R01083.
- H(+) + diphosphate(3-) + AMP + L-asparagine zwitterion <-> NH4(+) + ATP + L-aspartate(1-) in the intracellular. L-aspartate:ammonia ligase (AMP-forming) (EC 6.3.1.1, 6.3.5.4), encoded by SP670_2049 or SP670_2076 or MetaCyc_GHX7_2065_MONOMER. KEGG R00483.
- NH4(+) + L-aspartate(1-) <-> L-asparagine zwitterion + H2O in the intracellular. L-Asparagine amidohydrolase (EC 3.5.1.1, 3.5.1.38, 3.5.5.4), encoded by SP670_2076 or SP670_2049 or MetaCyc_GHX7_2092_MONOMER. KEGG R00485.
- H2O + ATP + L-glutamine zwitterion + L-aspartate(1-) <-> H(+) + diphosphate(3-) + AMP + L-asparagine zwitterion + L-glutamate in the intracellular. L-aspartate:L-glutamine amido-ligase (AMP-forming) (EC 6.3.5.4), encoded by SP670_2049 or SP670_2076. KEGG R00578.
- pyruvate + L-glutamate <-> 2-oxoglutarate + L-alanine zwitterion in the intracellular. L-Alanine:2-oxoglutarate aminotransferase (EC 2.6.1.2), encoded by SP670_2072. KEGG R00258.
- H2O + NADP(+) + L-glutamate <-> H(+) + NH4(+) + 2-oxoglutarate + NADPH in the intracellular. L-Glutamate:NADP+ oxidoreductase (deaminating) (EC 1.4.1.13, 1.4.1.2, 1.4.1.3, 1.4.1.4), encoded by SP670_0973 or MetaCyc_GHX7_969_MONOMER. KEGG R00248.
- H2O + NAD(+) + L-glutamate <-> H(+) + NADH(2-) + NH4(+) + 2-oxoglutarate in the intracellular. L-glutamate:NAD+ oxidoreductase (deaminating) (EC 1.4.1.2, 1.4.1.3, 1.4.1.4), encoded by SP670_0973. KEGG R00243.
- H(+) + NADH(2-) + 2-oxoglutarate + L-glutamine zwitterion <-> NAD(+) + 2 L-glutamate in the intracellular. L-glutamate:NAD+ oxidoreductase (transaminating) (EC 1.4.1.14), encoded by SP670_0973. KEGG R00093.
- H(+) + L-glutamine zwitterion + ADP + phosphate <-> NH4(+) + ATP + L-glutamate in the intracellular. L-Glutamate:ammonia ligase (ADP-forming) (EC 6.3.1.2), encoded by SP670_0577 or MetaCyc_GHX7_577_MONOMER. KEGG R00253.
- L-glutamine zwitterion + beta-D-fructofuranose 6-phosphate(2-) <-> 2-ammonio-2-deoxy-D-glucopyranose 6-phosphate(1-) + L-glutamate in the intracellular. L-glutamine:D-fructose-6-phosphate isomerase (deaminating) (EC 2.6.1.16), encoded by SP670_0339 or SP670_0882 or MetaCyc_GHX7_341_MONOMER. KEGG R00768.
- H2O + L-glutamine zwitterion <-> NH4(+) + L-glutamate in the intracellular. L-Glutamine amidohydrolase (EC 1.4.1.13, 1.4.7.1, 3.5.1.2, 3.5.1.38, 4.3.3.6, 6.3.5.4, 6.3.5.5), encoded by SP670_0577 or MetaCyc_GHX7_996_MONOMER or MetaCyc_GHX7_997_MONOMER. KEGG R00256.
- H(+) + 2-oxoglutarate + L-glutamine zwitterion + NADPH <-> NADP(+) + 2 L-glutamate in the intracellular. L-Glutamate:NADP+ oxidoreductase (transaminating) (EC 1.4.1.13), encoded by SP670_0973. KEGG R00114.
- oxaloacetate + L-glutamate <-> 2-oxoglutarate + L-aspartate(1-) in the intracellular. L-Aspartate:2-oxoglutarate aminotransferase (EC 2.6.1.1), encoded by SP670_2072 or MetaCyc_GHX7_2088_MONOMER or MetaCyc_GHX7_1623_MONOMER. KEGG R00355.
- H(+) + diphosphate(3-) + AMP + (N(omega)-L-arginino)succinate(1-) <-> L-citrulline zwitterion + ATP + L-aspartate(1-) in the intracellular. L-Citrulline:L-aspartate ligase (AMP-forming) (EC 6.3.4.5), encoded by SP670_0183 or MetaCyc_GHX7_189_MONOMER. KEGG R01954.
- pyruvate + L-aspartate(1-) <-> L-alanine zwitterion + oxaloacetate in the intracellular. L-alanine:oxaloacetate aminotransferase (EC 2.6.1.12), encoded by SP670_2072. KEGG R00400.
- pyruvate + glycine <-> L-alanine zwitterion + glyoxylate in the intracellular. L-Alanine:glyoxylate aminotransferase (EC 2.6.1.44), encoded by SP670_2072. KEGG R00369.
- H2O + L-alanine zwitterion + NAD(+) <-> H(+) + NADH(2-) + NH4(+) + pyruvate in the intracellular. L-Alanine:NAD+ oxidoreductase (deaminating) (EC 1.4.1.1), encoded by SP670_2072. KEGG R00396.
- 3 H(+) + carbamoyl phosphate(2-) + 2 ADP + phosphate <-> CO(2) + NH4(+) + H2O + 2 ATP in the intracellular. Carbon-dioxide:ammonia ligase (ADP-forming,carbamate-phosphorylating) (EC 6.3.4.16), encoded by SP670_2296. KEGG R00149.
- L-argininium(1+) + fumarate(2-) <-> (N(omega)-L-arginino)succinate(1-) in the intracellular. 2-(Nomega-L-arginino)succinate arginine-lyase (fumarate-forming) (EC 4.3.2.1), no gene assigned. KEGG R01086.

Subsystem: Alanine, aspartate and glutamate metabolism